Lipopolysaccharide biosynthesis in Kluyvera cryocrescens L2
Subsystem of AGORA2 Kluyvera cryocrescens L2, a genome-scale metabolic model of Kluyvera cryocrescens L2, version 2.01. It holds 30 reactions and 19 genes.
Reactions are grouped by the subsystem they have in other AGORA2 strains.

reaction | equation | compartment | EC | gene rule | PMID
3-deoxy-D-manno-octulosonic-acid 8-phosphate synthease, reversible | D-Arabinose 5-phosphate + H2O + Phosphoenolpyruvate ⇌ 3-Deoxy-D-manno-octulosonate 8-phosphate + phosphate | cytoplasm | 2.5.1.55 | KP80_RS19465 | -
3-deoxy-manno-octulosonate-8-phosphatase | H2O + 3-Deoxy-D-manno-octulosonate 8-phosphate → 3-Deoxy-D-manno-2-octulosonate + phosphate | cytoplasm | 3.1.3.45 | KP80_RS10660 | -
3-deoxy-manno-octulosonate cytidylyltransferase | CTP + 3-Deoxy-D-manno-2-octulosonate → CMP-3-deoxy-D-manno-octulosonate + Diphosphate | cytoplasm | 2.7.7.38 | KP80_RS12835 | -
3-deoxy-D-manno-octulosonic acid transferase | CMP-3-deoxy-D-manno-octulosonate + KDO-lipid IV(A) ⇌ CMP + H+ + KDO(2)-lipid IV(A) | cytoplasm | 2.4.99.13 | - | -
Endotoxin Synthesis (lauroyl transferase) | Dodecanoyl-ACP (n-C12:0ACP) + KDO(2)-lipid IV(A) → acyl carrier protein + KDO(2)-lipid IV(A) with laurate | cytoplasm | 2.3.1.- | KP80_RS09720 or KP80_RS09625 or KP80_RS20840 | -
Endotoxin Synthesis (myristoyl transferase) | KDO(2)-lipid IV(A) with laurate + Myristoyl-ACP (n-C14:0ACP) → acyl carrier protein + KDO(2)-lipid (A) | cytoplasm | 2.3.1.- | - | -
heptosyltransferase I (LPS core synthesis) | ADP-L-glycero-D-manno-heptose + KDO(2)-lipid (A) → ADP + H+ + heptosyl-kdo2-lipidA | cytoplasm | 2.4.1.- | KP80_RS06310 | -
heptosyltransferase II (LPS core synthesis) | ADP-L-glycero-D-manno-heptose + heptosyl-kdo2-lipidA → ADP + H+ + heptosyl-heptosyl-kdo2-lipidA | cytoplasm | 2.4.1.- | KP80_RS06315 | -
LPS heptose kinase I (LPS core synthesis) | ATP + heptosyl-heptosyl-kdo2-lipidA → ADP + H+ + phospho-heptosyl-heptosyl-kdo2-lipidA | cytoplasm | 2.7.1.166 | KP80_RS06285 | -
heptosyltransferase III (LPS core synthesis) | ADP-L-glycero-D-manno-heptose + phospho-heptosyl-heptosyl-kdo2-lipidA → ADP + H+ + heptosyl-phospho-heptosyl-heptosyl-kdo2-lipidA | cytoplasm | 2.4.1.- | KP80_RS06275 | -
LPS heptose kinase II (LPS core synthesis) | ATP + heptosyl-phospho-heptosyl-heptosyl-kdo2-lipidA → ADP + H+ + phospho-heptosyl-phospho-heptosyl-heptosyl-kdo2-lipidA | cytoplasm | 2.7.1.167 | - | -
3-deoxy-D-manno-octulosonic acid transferase III (LPS core biosynthesis) | CMP-3-deoxy-D-manno-octulosonate + phospho-heptosyl-phospho-heptosyl-heptosyl-kdo2-lipidA → CMP + H+ + kdo-phospho-heptosyl-phospho-heptosyl-heptosyl-kdo2-lipidA | cytoplasm | 2.4.99.12 | - | -
rhamnosyltransferase I (LPS core biosynthesis) | dTDP-L-rhamnose + kdo-phospho-heptosyl-phospho-heptosyl-heptosyl-kdo2-lipidA → dTDP + H+ + inner core oligosaccharide lipid A (E coli) | cytoplasm | 2.4.1.- | - | -
glucosyltransferase I (LPS core synthesis) | inner core oligosaccharide lipid A (E coli) + UDPglucose → glucosyl-inner core oligosaccharide lipid A + H+ + UDP | cytoplasm | 2.4.1.- | KP80_RS06280 | -
galactosyltransferase I (LPS core synthesis) | glucosyl-inner core oligosaccharide lipid A + UDPglucose → galactosyl-glucosyl-inner core oligosaccharide lipid A + H+ + UDP | cytoplasm | 2.4.1.- | - | -
glucosyltransferase II (LPS core synthesis) | galactosyl-glucosyl-inner core oligosaccharide lipid A + UDPglucose → glucosyl-galactosyl-glucosyl-inner core oligosaccharide lipid A + H+ + UDP | cytoplasm | 2.4.1.- | - | -
glucosyltransferase III (LPS core synthesis) | glucosyl-galactosyl-glucosyl-inner core oligosaccharide lipid A + UDPglucose → glucosyl-glucosyl-galactosyl-glucosyl-inner core oligosaccharide lipid A + H+ + UDP | cytoplasm | 2.4.1.- | - | -
heptosyltransferase IV (LPS core synthesis) | ADP-L-glycero-D-manno-heptose + glucosyl-glucosyl-galactosyl-glucosyl-inner core oligosaccharide lipid A → ADP + core oligosaccharide lipid A + H+ | cytoplasm | 2.4.1.56 | - | -
3-deoxy-D-manno-octulosonic acid transferase | CMP-3-deoxy-D-manno-octulosonate + 2,3,23-Tetrakis(beta-hydroxymyristoyl)-D-glucosaminyl-1,6-beta-D-glucosamine 1,4-bisphosphate → CMP + H+ + KDO-lipid IV(A) | cytoplasm | 2.4.99.12 | - | -
sedoheptulose 7-phosphate isomerase (reversible) | Sedoheptulose 7-phosphate ⇌ D-Glycero-D-manno-heptose 7-phosphate | cytoplasm | 5.3.1.- | - | -
D-glycero-D-manno-heptose 7-phosphate kinase | ATP + D-Glycero-D-manno-heptose 7-phosphate → ADP + D-Glycero-D-manno-heptose 1,7-bisphosphate + H+ | cytoplasm | 2.7.1.167, 2.7.7.70 | - | -
D-glycero-D-manno-heptose 1,7-bisphosphate phosphatase | D-Glycero-D-manno-heptose 1,7-bisphosphate + H2O → D-Glycero-D-manno-heptose 1-phosphate + phosphate | cytoplasm | 3.1.3.82, 3.1.3.83 | KP80_RS19870 | -
D-glycero-D-manno-hepose 1-phosphate adenyltransferase | ATP + D-Glycero-D-manno-heptose 1-phosphate + H+ → ADP-D-glycero-D-manno-heptose + Diphosphate | cytoplasm | 2.7.1.167, 2.7.7.70 | - | -
ADP-D-glycero-D-manno-heptose epimerase | ADP-D-glycero-D-manno-heptose → ADP-L-glycero-D-manno-heptose | cytoplasm | 5.1.3.20 | KP80_RS06320 | -
dTDP-4-dehydrorhamnose reductase, reversible | dTDP-4-dehydro-6-deoxy-L-mannose(2-) + H+ + NADPH ⇌ dTDP-L-rhamnose + NADP+ | cytoplasm | 1.1.1.133 | KP80_RS19290 | -
UDP-3-O-acetylglucosamine deacetylase | H2O + UDP-3-O-(3-hydroxytetradecanoyl)-N-acetylglucosamine → Acetate + UDP-3-O-(3-hydroxytetradecanoyl)-D-glucosamine | cytoplasm | 3.5.1.108 | KP80_RS07815 | -
UDP-3-O-(3-hydroxymyristoyl)glucosamine acyltransferase | (R)-3-Hydroxytetradecanoyl-[acyl-carrier protein] + UDP-3-O-(3-hydroxytetradecanoyl)-D-glucosamine → acyl carrier protein + H+ + UDP-2,3-bis(3-hydroxytetradecanoyl)glucosamine | cytoplasm | 2.3.1.191 | KP80_RS20095 | -
Lipid A disaccaride synthase | 2,3-Bis(3-hydroxytetradecanoyl)-beta-D-glucosaminyl 1-phosphate + UDP-2,3-bis(3-hydroxytetradecanoyl)glucosamine → H+ + Lipid A Disaccharide + UDP | cytoplasm | 2.4.1.182 | KP80_RS20110 | -
Tetraacyldisaccharide 4kinase | ATP + Lipid A Disaccharide → ADP + H+ + 2,3,23-Tetrakis(beta-hydroxymyristoyl)-D-glucosaminyl-1,6-beta-D-glucosamine 1,4-bisphosphate | cytoplasm | 2.7.1.130 | KP80_RS12820 | -
UDP-sugar hydrolase | H2O + UDP-2,3-bis(3-hydroxytetradecanoyl)glucosamine → 2 H+ + 2,3-Bis(3-hydroxytetradecanoyl)-beta-D-glucosaminyl 1-phosphate + UMP | cytoplasm | 3.6.1.45 | KP80_RS11545 | -

Genes: KP80_RS06320, KP80_RS09720, KP80_RS09625, KP80_RS20840, KP80_RS06280, KP80_RS19870, KP80_RS06285, KP80_RS06310, KP80_RS06315, KP80_RS06275, KP80_RS12835, KP80_RS10660, KP80_RS19465, KP80_RS20110, KP80_RS19290, KP80_RS12820, KP80_RS20095, KP80_RS07815, KP80_RS11545